Ubiquinone and other terpenoid-quinone biosynthesis in Klebsiella oxytoca (strain ATCC 8724 / DSM 4798 / JCM 20051 / NBRC 3318 / NRRL B-199 / KCTC 1686)
Subsystem of Path2Models BMID000000141743, a genome-scale metabolic model of Klebsiella oxytoca (strain ATCC 8724 / DSM 4798 / JCM 20051 / NBRC 3318 / NRRL B-199 / KCTC 1686). It holds 32 reactions and 45 genes.
The model assigns no subsystems; reactions are grouped by the KEGG pathway of their KEGG reaction, so a group may be only a fragment of its pathway. Arrows are two-way because the pipeline did not curate directions.

1. 4-(2-carboxyphenyl)-4-oxobutanoyl-CoA dehydratase (cyclizing) (MNXR32993_i), EC 4.1.3.36
   H2O + 1,4-dihydroxy-2-naphthoyl-CoA(4-) ⇌ H(+) + 4-(2'-carboxyphenyl)-4-oxobutyryl-CoA  (intracellular)
   Genes: KOX_26270 or MetaCyc_GH6O_5319_MONOMER

2. O-Succinylbenzoate:CoA ligase (AMP-forming) (MNXR33936_i), EC 6.2.1.26
   diphosphate(3-) + AMP + 4-(2'-carboxyphenyl)-4-oxobutyryl-CoA ⇌ CoA + 2-succinatobenzoate + ATP  (intracellular)
   Genes: KOX_26260 or MetaCyc_GH6O_5317_MONOMER

3. (1R,6R)-6-hydroxy-2-succinylcyclohexa-2,4-diene-1-carboxylate hydrolyase (2-succinylbenzoate-forming) (MNXR4945_i), EC 4.2.1.113
   2-succinatobenzoate + H2O ⇌ (1R,6R)-2-(3-carboxylatopropanoyl)-6-hydroxycyclohexa-2,4-diene-1-carboxylate  (intracellular)
   Genes: KOX_26265 or MetaCyc_GH6O_5318_MONOMER

4. 2-succinyl-6-hydroxy-2,4-cyclohexadiene-1-carboxylate synthase (MNXR57288_i), EC 4.2.99.20
   (1R,6R)-2-(3-carboxylatopropanoyl)-6-hydroxycyclohexa-2,4-diene-1-carboxylate + pyruvate ⇌ 2-succinyl-5-enolpyruvyl-6-hydroxy-3-cyclohexene-1-carboxylate  (intracellular)
   Genes: KOX_26275 or MetaCyc_GH6O_5320_MONOMER

5. 2-succinyl-5-enolpyruvyl-6-hydroxy-3-cyclohexene-1-carboxylate synthase (MNXR57284_i), EC 2.2.1.9
   H(+) + 2-oxoglutarate + isochorismate(2-) ⇌ CO(2) + 2-succinyl-5-enolpyruvyl-6-hydroxy-3-cyclohexene-1-carboxylate  (intracellular)
   Genes: KOX_26280 or MetaCyc_GH6O_5320_MONOMER or MetaCyc_GH6O_5321_MONOMER

6. 4-hydroxy-3-polyprenylbenzoate carboxy-lyase (MNXR59754_i), EC 4.1.1.-
   H(+) + 4-Hydroxy-3-polyprenylbenzoate ⇌ CO(2) + 2-Polyprenylphenol  (intracellular)
   Genes: KOX_01005 or KOX_02350 or KOX_02355 or KOX_07815 or KOX_26545

7. 2-polyprenylphenol,NADPH:oxygen oxidoreductase (6-hydroxylating) (MNXR18370_i)
   H2O + NADP(+) + 2-Polyprenyl-6-hydroxyphenol ⇌ H(+) + dioxygen + 2-Polyprenylphenol + NADPH  (intracellular)
   Genes: KOX_07785

8. R04987 (MNXR15867_i), EC 1.14.13.-
   3-(all-trans-octaprenyl)benzene-1,2-diol + H2O + NADP(+) ⇌ H(+) + 2-octaprenylphenol + dioxygen + NADPH  (intracellular)
   Genes: KOX_07785 or MetaCyc_GH6O_1577_MONOMER

9. 3-octaprenyl-4-hydroxybenzoate carboxy-lyase (MNXR3978_i), EC 4.1.1.-
   H(+) + 4-hydroxy-3-octaprenylbenzoate ⇌ CO(2) + 2-octaprenylphenol  (intracellular)
   Genes: KOX_01005 or KOX_02350 or KOX_02355 or KOX_07815 or KOX_26545 or MetaCyc_GH6O_207_MONOMER or MetaCyc_GH6O_208_MONOMER or MetaCyc_GH6O_1583_MONOMER or MetaCyc_GH6O_5374_MONOMER

10. 4-Hydroxyphenylpyruvate:oxygen oxidoreductase (hydroxylating,decarboxylating) (MNXR120_i), EC 1.13.11.27
   CO(2) + homogentisate ⇌ 3-(4-hydroxyphenyl)pyruvate + dioxygen  (intracellular)
   Genes: KOX_22735 or MetaCyc_GH6O_4610_MONOMER

11. L-tyrosine:2-oxoglutarate aminotransferase (MNXR32524_i), EC 2.6.1.1, 2.6.1.5, 2.6.1.57, 2.6.1.9
   2-oxoglutarate + L-tyrosine zwitterion ⇌ 3-(4-hydroxyphenyl)pyruvate + L-glutamate  (intracellular)
   Genes: KOX_16095 or KOX_16370 or KOX_25040 or KOX_08310

12. R08773 (MNXR18374_i), EC 1.14.13.-
   H2O + 2-Polyprenyl-6-methoxy-1,4-benzoquinone ⇌ dioxygen + 2-Polyprenyl-6-methoxyphenol  (intracellular)
   Genes: KOX_02500

13. S-adenosyl-L-methionine:3-polyprenylcatechol 1-O-methyltransferase (MNXR18371_i), EC 2.1.1.222
   H(+) + S-adenosyl-L-homocysteine + 2-Polyprenyl-6-methoxyphenol ⇌ S-adenosyl-L-methionine + 2-Polyprenyl-6-hydroxyphenol  (intracellular)
   Genes: KOX_26130

14. S-adenosyl-L-methionine:3-(all-trans-octaprenyl)benzene-1,2-diol 2-O-methyltransferase (MNXR3953_i), EC 2.1.1.222, 2.1.1.64
   H(+) + 2-methoxy-6-(all-trans-octaprenyl)phenol + S-adenosyl-L-homocysteine ⇌ S-adenosyl-L-methionine + 3-(all-trans-octaprenyl)benzene-1,2-diol  (intracellular)
   Genes: KOX_26130 or MetaCyc_GH6O_5291_MONOMER

15. R08781 (MNXR60921_i), EC 2.1.1.114, 2.1.1.64
   S-adenosyl-L-homocysteine + Ubiquinone ⇌ S-adenosyl-L-methionine + 2-Polyprenyl-3-methyl-5-hydroxy-6-methoxy-1,4-benzoquinone  (intracellular)
   Genes: KOX_26130

16. R08775 (MNXR60918_i), EC 1.14.13.-
   H2O + NADP(+) + 2-Polyprenyl-3-methyl-5-hydroxy-6-methoxy-1,4-benzoquinone ⇌ H(+) + dioxygen + NADPH + 2-Polyprenyl-3-methyl-6-methoxy-1,4-benzoquinone  (intracellular)
   Genes: KOX_14330

17. R08774 (MNXR60917_i), EC 2.1.1.201
   S-adenosyl-L-homocysteine + 2-Polyprenyl-3-methyl-6-methoxy-1,4-benzoquinone ⇌ S-adenosyl-L-methionine + 2-Polyprenyl-6-methoxy-1,4-benzoquinone  (intracellular)
   Genes: KOX_07775

18. R05614 (MNXR59897_i), EC 2.1.1.64
   H(+) + S-adenosyl-L-homocysteine + Ubiquinone-8 ⇌ S-adenosyl-L-methionine + 5-hydroxy-6-methoxy-3-methyl-2-octaprenyl-1,4-benzoquinone  (intracellular)
   Genes: KOX_26130

19. 2-Octaprenyl-3-methyl-6-methoxy-1,4-benzoquinone ,NADPH2:oxygen oxidoreductase (MNXR60025_i), EC 1.14.13.-
   H2O + NADP(+) + 5-hydroxy-6-methoxy-3-methyl-2-octaprenyl-1,4-benzoquinone ⇌ H(+) + dioxygen + NADPH + 2-Octaprenyl-3-methyl-6-methoxy-1,4-benzoquinone  (intracellular)
   Genes: KOX_14330

20. methyltransferase (MNXR56039_i), EC 2.1.1.163, 2.1.1.201
   H(+) + S-adenosyl-L-homocysteine + 2-Octaprenyl-3-methyl-6-methoxy-1,4-benzoquinone ⇌ S-adenosyl-L-methionine + 6-methoxy-2-octaprenyl-1,4-benzoquinone  (intracellular)
   Genes: KOX_07775

21. R04989 (MNXR36135_i), EC 1.14.13.-
   2-methoxy-6-(all-trans-octaprenyl)phenol + dioxygen + NADPH ⇌ 6-methoxy-2-octaprenyl-1,4-benzoquinone + H2O + NADP(+)  (intracellular)
   Genes: KOX_02500

22. R06859 (MNXR60302_i), EC 2.1.1.163
   H(+) + Phylloquinone + S-adenosyl-L-homocysteine ⇌ S-adenosyl-L-methionine + demethylphylloquinone  (intracellular)
   Genes: KOX_07775

23. R06858 (MNXR60301_i), EC 2.5.1.-
   1,4-dihydroxy-2-naphthoate + Phytyl diphosphate ⇌ diphosphate(3-) + CO(2) + demethylphylloquinone  (intracellular)
   Genes: KOX_07270

24. all-trans-polyprenyl diphosphate:1,4-dihydroxy-2-naphthoate polyprenyltransferase (MNXR59899_i), EC 2.5.1.74
   1,4-dihydroxy-2-naphthoate + all-trans-Octaprenyl diphosphate ⇌ diphosphate(3-) + CO(2) + 2-Demethylmenaquinone  (intracellular)
   Genes: KOX_07270

25. S-adenosyl-L-methione:demethylmenaquinone methyltransferase (MNXR59755_i), EC 2.1.1.163
   H(+) + S-adenosyl-L-homocysteine + Menaquinone ⇌ S-adenosyl-L-methionine + 2-Demethylmenaquinone  (intracellular)
   Genes: KOX_07775

26. Polyisopentenylpyrolinate:4-hydroxybenzoate nonaprenyltransferase (MNXR59756_i), EC 2.5.1.-, 2.5.1.39
   H(+) + diphosphate(3-) + 4-Hydroxy-3-polyprenylbenzoate ⇌ 4-hydroxybenzoate + all-trans-Polyprenyl diphosphate  (intracellular)
   Genes: KOX_08245

27. chorismate pyruvate-lyase (4-hydroxybenzoate-forming) (MNXR1161_i), EC 4.1.3.40
   4-hydroxybenzoate + pyruvate ⇌ chorismate(2-)  (intracellular)
   Genes: KOX_08240 or MetaCyc_GH6O_1681_MONOMER

28. chorismate hydroxymutase (MNXR3070_i), EC 5.4.4.2, 5.4.99.6
   chorismate(2-) ⇌ isochorismate(2-)  (intracellular)
   Genes: KOX_13950 or KOX_26285 or KOX_20605 or MetaCyc_GH6O_2840_MONOMER or MetaCyc_GH6O_5322_MONOMER

29. all-trans-octaprenyl-diphosphate:4-hydroxybenzoate 3-octaprenyltransferase (MNXR55621_i), EC 2.5.1.-, 2.5.1.39
   4-hydroxybenzoate + all-trans-Octaprenyl diphosphate ⇌ diphosphate(3-) + 4-hydroxy-3-octaprenylbenzoate  (intracellular)
   Genes: KOX_08245 or MetaCyc_GH6O_1682_MONOMER

30. NADH:menaquinone oxidoreductase (MNXR59431_i), EC 1.6.5.2
   H(+) + NADH(2-) + Menaquinone ⇌ NAD(+) + Menaquinol  (intracellular)
   Genes: KOX_08620 or KOX_09820

31. NADH:phylloquinone oxidoreductase (MNXR56398_i), EC 1.6.5.2
   H(+) + NADH(2-) + Phylloquinone ⇌ phyllohydroquinone + NAD(+)  (intracellular)
   Genes: KOX_08620 or KOX_09820

32. 1,4-dihydroxy-2-naphthoyl-CoA hydrolase (MNXR9109_i), EC 3.1.2.28
   H2O + 1,4-dihydroxy-2-naphthoyl-CoA(4-) ⇌ H(+) + CoA + 1,4-dihydroxy-2-naphthoate  (intracellular)
   Genes: MetaCyc_GH6O_2998_MONOMER